Amino sugar and nucleotide sugar metabolism in Melioribacter roseus P3M-2
Subsystem of KBase model GCF_000279145.1, a genome-scale metabolic model of Melioribacter roseus P3M-2. It holds 13 reactions and 19 genes.
The model file names no subsystems; reactions are grouped by the subsystem or pathway that their identifiers have in BiGG, VMH, KEGG or MetaCyc, so a group may be only a fragment of its pathway.

reaction | equation | compartment | EC | gene rule | PMID
rxn02285_c0: UDP-N-acetylmuramate:NADP+ oxidoreductase | NADP + UDP-MurNAc <=> NADPH + H+ + UDP-N-acetylglucosamine enolpyruvate | cytosol | 1.1.1.158, 1.3.1.98 | MROS_RS00115 | -
rxn00461_c0: Phosphoenolpyruvate:UDP-N-acetyl-D-glucosamine 1-carboxyvinyl-transferase | UDP-N-acetylglucosamine + Phosphoenolpyruvate <=> Phosphate + UDP-N-acetylglucosamine enolpyruvate | cytosol | 2.5.1.7 | MROS_RS11735 | -
rxn00016_c0: chitobiose N-acetylglucosaminohydrolase | H2O + Chitobiose => 2 N-Acetyl-D-glucosamine | cytosol | 3.2.1.52 | MROS_RS08205 | -
rxn00897_c0: N-acetyl-D-glucosamine 2-epimerase | N-Acetyl-D-glucosamine <=> N-Acetyl-D-mannosamine | cytosol | 2.7.1.59, 5.1.3.8 | MROS_RS02645 and MROS_RS13510 | -
rxn01316_c0: phosphoenolpyruvate:N-acetyl-D-mannosamine C-(1-carboxyvinyl)transferase (phosphate-hydrolysing, 2-carboxy-2-oxoethyl-forming) | H2O + Phosphoenolpyruvate + N-Acetyl-D-mannosamine => Phosphate + Neu5Ac | cytosol | 2.5.1.56, 4.1.3.19 | MROS_RS07680 and MROS_RS05975 | -
rxn00827_c0: CTP:N-acetylneuraminate cytidylyltransferase | CTP + Neu5Ac => PPi + H+ + CMP-N-acetylneuraminate | cytosol | 2.7.7.43 | MROS_RS05970 | -
rxn03638_c0: Acetyl-CoA:D-glucosamine-1-phosphate N-acetyltransferase | Acetyl-CoA + D-Glucosamine1-phosphate => CoA + H+ + N-Acetyl-D-glucosamine1-phosphate | cytosol | 2.3.1.157 | MROS_RS02860 | -
rxn00293_c0: UTP:N-acetyl-alpha-D-glucosamine-1-phosphate uridylyltransferase | UTP + N-Acetyl-D-glucosamine1-phosphate <=> PPi + UDP-N-acetylglucosamine | cytosol | 2.7.7.23 | MROS_RS02860 | -
rxn00292_c0: UDP-N-acetyl-D-glucosamine 2-epimerase | H2O + UDP-N-acetylglucosamine => UDP + N-Acetyl-D-mannosamine | cytosol | 3.2.1.183, 5.1.3.14 | MROS_RS11225 and MROS_RS13745 | -
rxn00295_c0: UDP-N-acetyl-D-glucosamine 4-epimerase | UDP-N-acetylglucosamine <=> UDP-N-acetyl-D-galactosamine | cytosol | 5.1.3.2, 5.1.3.7 | MROS_RS01935 and MROS_RS14130 and MROS_RS10045 and MROS_RS11230 and MROS_RS05935 | -
rxn00297_c0: UDP-N-acetyl-D-glucosamine 2-epimerase | UDP-N-acetylglucosamine <=> UDP-N-acetyl-D-mannosamine | cytosol | 5.1.3.14 | MROS_RS11225 and MROS_RS13745 | -
rxn01485_c0: D-Glucosamine 1-phosphate 1,6-phosphomutase | D-Glucosamine1-phosphate <=> D-Glucosamine phosphate | cytosol | 5.4.2.10 | MROS_RS11615 | -
rxn00552_c0: D-glucosamine-6-phosphate aminohydrolase (ketol isomerizing) | H2O + D-Glucosamine phosphate => NH3 + D-fructose-6-phosphate | cytosol | 3.5.99.6 | MROS_RS15090 and MROS_RS08170 | -

Genes: MROS_RS05970, MROS_RS11225, MROS_RS13745, MROS_RS01935, MROS_RS14130, MROS_RS10045, MROS_RS11230, MROS_RS05935, MROS_RS07680, MROS_RS05975, MROS_RS15090, MROS_RS08170, MROS_RS00115, MROS_RS11735, MROS_RS08205, MROS_RS02860, MROS_RS02645, MROS_RS13510, MROS_RS11615